One subsystem of KBase model GCF_000191545.1, a genome-scale metabolic model of Lactobacillus amylovorus: 14 reactions and 11 genes.
The model file names no subsystems; reactions are grouped by the subsystem or pathway that their identifiers have in BiGG, VMH, KEGG or MetaCyc, so a group may be only a fragment of its pathway.

reaction | equation | compartment | EC | gene rule | PMID
ATP:L-aspartate 4-phosphotransferase | ATP + L-Aspartate ⇌ ADP + 4-Phospho-L-aspartate | cytosol | 2.7.2.4 | LAC30SC_RS04395 and LAC30SC_RS10600 and LAC30SC_RS10595 | -
L-Aspartate-4-semialdehyde:NADP+ oxidoreductase (phosphorylating) | NADPH + H+ + 4-Phospho-L-aspartate → NADP + Phosphate + L-Aspartate4-semialdehyde | cytosol | 1.2.1.11 | LAC30SC_RS04430 | -
L-Homoserine:NAD+ oxidoreductase | NADH + H+ + L-Aspartate4-semialdehyde → NAD + L-Homoserine | cytosol | 1.1.1.3 | - | -
ATP:L-homoserine O-phosphotransferase | ATP + L-Homoserine ⇌ ADP + H+ + O-Phospho-L-homoserine | cytosol | 2.7.1.39 | LAC30SC_RS06660 | -
O-phospho-L-homoserine phosphate-lyase (adding water;L-threonine-forming) | H2O + O-Phospho-L-homoserine → Phosphate + L-Threonine | cytosol | 4.2.3.1, 4.2.99.2 | LAC30SC_RS06670 | -
L-threonine ammonia-lyase (2-oxobutanoate-forming) | L-Threonine → NH3 + 2-Oxobutyrate | cytosol | 4.3.1.19 | - | -
ATP:(R)-glycerate 3-phosphotransferase | ATP + Glycerate ⇌ ADP + H+ + 3-Phosphoglycerate | cytosol | 2.7.1.31 | LAC30SC_RS03795 | -
5,10-Methylenetetrahydrofolate:glycine hydroxymethyltransferase | H2O + Glycine + 5-10-Methylenetetrahydrofolate ⇌ L-Serine + Tetrahydrofolate | cytosol | 2.1.2.1 | LAC30SC_RS01230 | -
L-serine ammonia-lyase | L-Serine ⇌ NH3 + Pyruvate | cytosol | 4.2.1.13, 4.3.1.17, 4.3.1.19 | LAC30SC_RS07565 and LAC30SC_RS07570 | -
L-serine hydro-lyase [adding 1-C-(indol-3-yl)glycerol 3-phosphate; L-tryptophan and glyceraldehyde-3-phosphate-forming] | L-Serine + Indoleglycerol phosphate → H2O + L-Tryptophan + Glyceraldehyde3-phosphate | cytosol | 4.2.1.20 | - | -
D-Glycerate:NADP+ 2-oxidoreductase | NADP + Glycerate ⇌ NADPH + H+ + Hydroxypyruvate | cytosol | 1.1.1.79, 1.1.1.81 | LAC30SC_RS04815 | -
D-Glycerate:NAD+ 2-oxidoreductase | NAD + Glycerate ⇌ NADH + H+ + Hydroxypyruvate | cytosol | 1.1.1.26, 1.1.1.29, 1.1.1.81 | LAC30SC_RS04815 | -
L-Serine:glyoxylate aminotransferase | Glycine + Hydroxypyruvate → Glyoxalate + L-Serine | cytosol | 2.6.1.45 | - | -
Succinyl-CoA:glycine C-succinyl-transferase(decarboxylating) | Glycine + H+ + Succinyl-CoA → CoA + CO2 + 5-Aminolevulinate | cytosol | 2.3.1.37 | - | -

Subsystem: Glycine, serine and threonine metabolism